One subsystem of 2130.41 (emmamglass/Bacterial_Pathogens_GENRE_Database), a genome-scale metabolic model of Ureaplasma urealyticum: 9 reactions and 8 genes.
The model file names no subsystems; reactions are grouped by the subsystem or pathway that their identifiers have in BiGG, VMH, KEGG or MetaCyc, so a group may be only a fragment of its pathway.
The model names genes by KEGG entries, such as smf:Smon_0517. These are probably homologs, not this organism's own genes.

1. ATP:N-ribosylnicotinamide 5'-phosphotransferase, EC 2.7.1.22
   N-Ribosylnicotinamide + ATP <-> ADP + H+ + Nicotinamide ribonucleotide  (cytosol)
   Genes: smf:Smon_0517

2. Atp:Nicotinamide-Nucleotide Adenylyltransferase, Nucleus, EC 2.7.7.1, 2.7.7.18
   Nicotinamide ribonucleotide + ATP <-> NAD + PPi  (cytosol)
   Genes: smf:Smon_0517 or uue:UUR10_0526

3. Nicotinamide-D-ribonucleotide amidohydrolase, EC 3.5.1.42
   H2O + Nicotinamide ribonucleotide <-> NH3 + Nicotinate ribonucleotide  (cytosol)
   Genes: uue:UUR10_0089

4. Nicotinate Phosphoribosyltransferase, EC 2.4.2.11
   Nicotinate ribonucleotide + PPi <-> Niacin + PRPP  (cytosol)
   Genes: aaxa:NCTC10138_01451 or uue:UUR10_0274

5. Nicotinate D-ribonucleoside:orthophosphate ribosyltransferase, EC 2.4.2.1
   Nicotinate D-ribonucleoside + Phosphate <-> H+ + Niacin + Ribose 1-phosphate  (cytosol)
   Genes: uue:UUR10_0279

6. N-Ribosylnicotinamide:orthophosphate ribosyltransferase, EC 2.4.2.1
   Phosphate + N-Ribosylnicotinamide <-> Nicotinamide + H+ + Ribose 1-phosphate  (cytosol)
   Genes: uue:UUR10_0279

7. Atp:Nicotinamide-Nucleotide Adenylyltransferase, Nucleus, EC 2.7.7.1, 2.7.7.18
   ATP + Nicotinate ribonucleotide -> Deamido-NAD + PPi  (cytosol)
   Genes: smf:Smon_0517 or uue:UUR10_0526

8. Nad(+) Synthetase, EC 6.3.1.5, 6.3.5.1
   ATP + NH3 + Deamido-NAD -> NAD + PPi + AMP + 2 H+  (cytosol)
   Genes: uue:UUR10_0504

9. Rxnbwi-19.X, EC 2.7.1.23
   ATP + NAD <-> NADP + ADP + H+  (cytosol)
   Genes: uue:UUR10_0168

Subsystem: Nicotinate and nicotinamide metabolism